One subsystem of KBase model GCF_001042595.1, a genome-scale metabolic model of Bifidobacterium dentium JCM 1195 = DSM 20436: 9 reactions and 1 gene.
The model file names no subsystems; reactions are grouped by the subsystem or pathway that their identifiers have in BiGG, VMH, KEGG or MetaCyc, so a group may be only a fragment of its pathway.

1. GTP 7,8-8,9-dihydrolase (diphosphate-forming), EC 3.5.4.25
   3 H2O + GTP => PPi + Formate + 3 H+ + 2,5-Diamino-6-(5'-phosphoribosylamino)-4-pyrimidineone  (cytosol)

2. 2,5-Diamino-6-hydroxy-4-(5-phosphoribosylamino)-pyrimidine 2-aminohydrolase, EC 3.5.4.26
   H2O + H+ + 2,5-Diamino-6-(5'-phosphoribosylamino)-4-pyrimidineone => NH3 + 5-Amino-6--5-phosphoribosylaminouracil  (cytosol)

3. 5-amino-6-(5-phosphoribitylamino)uracil:NADP+ 1'-oxidoreductase, EC 1.1.1.193
   NADPH + H+ + 5-Amino-6--5-phosphoribosylaminouracil => NADP + 5-Amino-6--5-phosphoribitylaminouracil  (cytosol)

4. pyrimidine phosphatase, EC 3.1.3.-, 3.1.3.104
   H2O + 5-Amino-6--5-phosphoribitylaminouracil => Phosphate + 4--1-D-Ribitylamino-5-aminouracil  (cytosol)

5. 5-amino-6-(D-ribitylamino)uracil butanedionetransferase, EC 2.5.1.78
   4--1-D-Ribitylamino-5-aminouracil + 3-4-dihydroxy-2-butanone4-phosphate => 2 H2O + Phosphate + H+ + 6-7-Dimethyl-8--1-D-ribityllumazine  (cytosol)

6. 6,7-Dimethyl-8-(1-D-ribityl)lumazine:6,7-dimethyl-8-(1-D-ribityl)lumazine 2,3-butanediyltransferase, EC 2.5.1.9
   H+ + 2 6-7-Dimethyl-8--1-D-ribityllumazine => Riboflavin + 4--1-D-Ribitylamino-5-aminouracil  (cytosol)

7. ATP:riboflavin 5'-phosphotransferase, EC 2.7.1.26
   ATP + Riboflavin <=> ADP + FMN + H+  (cytosol)
   Genes: ribF

8. ATP:FMN adenylyltransferase, EC 2.7.7.2
   ATP + FMN => PPi + FAD  (cytosol)
   Genes: ribF

9. D-ribulose 5-phosphate formate-lyase (L-3,4-dihydroxybutan-2-one 4-phosphate-forming), EC 4.1.99.12
   D-Ribulose5-phosphate => Formate + H+ + 3-4-dihydroxy-2-butanone4-phosphate  (cytosol)

Subsystem: Riboflavin metabolism